One subsystem of allComparisonData (diCenzo-GC/Tn-Core), a genome-scale metabolic model of an organism or community that the file does not name: 21 reactions and 23 genes.
The model file names no subsystems; reactions are grouped by the subsystem or pathway that their identifiers have in BiGG, VMH, KEGG or MetaCyc, so a group may be only a fragment of its pathway.

- ATP + L-Alanine + H+ + tRNA(Ala) -> PPi + AMP + L-Alanyl-tRNA in the cytosol. L-Alanyl-tRNA(Ala) synthetase (EC 6.1.1.7), encoded by smc00475. PROTEIN_ASSOCIATION:AlaS;KEGG_RID:R03038;PROTEIN_CLASS:6.1.1.7;SUPPORT_LEVEL:Experimental;REFERENCES:This study
- ATP + L-Arginine + H+ + tRNA(Arg) -> PPi + AMP + L-Arginyl-tRNA in the cytosol. L-Arginyl-tRNA(Arg) synthetase (EC 6.1.1.19), encoded by smc02073. PROTEIN_ASSOCIATION:ArgS;KEGG_RID:R03646;PROTEIN_CLASS:6.1.1.19;SUPPORT_LEVEL:Experimental;REFERENCES:Cowie et al 2006; This study
- ATP + L-Aspartate + H+ + tRNA(Asp) -> PPi + AMP + L-Aspartyl-tRNA(Asp) in the cytosol. L-Aspartyl-tRNA(Asp) synthetase (EC 6.1.1.12, 6.1.1.23), encoded by smc01756. PROTEIN_ASSOCIATION:AspS;KEGG_RID:R05577;PROTEIN_CLASS:6.1.1.12;SUPPORT_LEVEL:Experimental;REFERENCES:Cowie et al 2006; This study
- ATP + L-Aspartate + H+ + tRNA(Asn) -> PPi + AMP + Asp-tRNA(Asn) in the cytosol. L-Aspartyl-tRNA(Asn) synthetase (EC 6.1.1.23), encoded by smc01756. PROTEIN_ASSOCIATION:AspS;KEGG_RID:R03647;PROTEIN_CLASS:6.1.1.23;SUPPORT_LEVEL:Predicted;REFERENCES:;S. meliloti 1021 appears to lack an asparaginyl-tRNA synthetase, and so the synthesis of asparaginyl-tRNA may proceed via an aspartate---tRNAAsn ligase.  The enzyme that catalyzes this reaction in S. meliloti has not been examined, but as some AspS proteins can catalyze this reaction, this may be the case in S. meliloti.
- H2O + ATP + L-Asparagine + Asp-tRNA(Asn) -> ADP + Phosphate + L-Glutamate + H+ + Asn-tRNA(Asn) in the cytosol. L-Aspartyl-tRNA(Asn) amidotransferase (EC 6.3.5.6), encoded by smc01350 and smc01352 and smc01353. PROTEIN_ASSOCIATION:(GatB and GatA and GatC);KEGG_RID:R04212;PROTEIN_CLASS:6.3.5.6;SUPPORT_LEVEL:Experimental but incomplete;REFERENCES:This study;The gatA gatB and gatC genes appeared essential in this TnSeq data.  However, whether this is due to its role in this reaction, rxn10534, or both is not known.\
- ATP + L-Glutamate + H+ + tRNA(Gln) -> PPi + AMP + Glu-tRNA(Gln) in the cytosol. L-Glutamyl-tRNA(Gln) synthetase (EC 6.1.1.24), encoded by smc03172. PROTEIN_ASSOCIATION:GltX;KEGG_RID:R03651;PROTEIN_CLASS:6.1.1.24;SUPPORT_LEVEL:Experimental;REFERENCES:Gagnon et al 1996; This study
- H2O + ATP + L-Glutamine + Glu-tRNA(Gln) -> ADP + Phosphate + L-Glutamate + H+ + Gln-tRNA(Gln) in the cytosol. L-Glutamyl-tRNA(Gln) amidotransferase (EC 6.3.5.7), encoded by smc01350 and smc01352 and smc01353. PROTEIN_ASSOCIATION:(GatB and GatA and GatC);KEGG_RID:R03905;PROTEIN_CLASS:6.3.5.7;SUPPORT_LEVEL:Experimental but incomplete;REFERENCES:This study;The gatA gatB and gatC genes appeared essential in this TnSeq data.  However, whether this is due to its role in this reaction, rxn10534, or both is not known.\
- ATP + H+ + L-Cysteine + tRNA(Cys) -> PPi + AMP + L-Cysteinyl-tRNA(Cys) in the cytosol. L-Cysteinyl-tRNA(Cys) synthetase (EC 6.1.1.16), encoded by smc02551. PROTEIN_ASSOCIATION:CysS;KEGG_RID:R03650;PROTEIN_CLASS:6.1.1.16;SUPPORT_LEVEL:Experimental;REFERENCES:Cowie et al 2006; This study
- ATP + Glycine + H+ + tRNA(Gly) -> PPi + AMP + Glycyl-tRNA(Gly) in the cytosol. L-Glycyl-tRNA(Gly) synthetase (EC 6.1.1.14), encoded by smc00851 and smc00855. PROTEIN_ASSOCIATION:(GlyS and GlyQ);KEGG_RID:R03654;PROTEIN_CLASS:6.1.1.14;SUPPORT_LEVEL:Experimental;REFERENCES:This study
- ATP + H+ + L-Isoleucine + tRNA(Ile) -> PPi + AMP + L-Isoleucyl-tRNA(Ile) in the cytosol. L-Isoleucyl:tRNA(Ile) synthetase (EC 6.1.1.5), encoded by smc00908. PROTEIN_ASSOCIATION:IleS;KEGG_RID:R03656;PROTEIN_CLASS:6.1.1.5;SUPPORT_LEVEL:Experimental;REFERENCES:Cowie et al 2006; This study
- ATP + H+ + L-Leucine + tRNA(Leu) -> PPi + AMP + L-Leucyl-tRNA in the cytosol. L-Leucyl-tRNA(Leu) synthetase (EC 6.1.1.4), encoded by smc02804. PROTEIN_ASSOCIATION:LeuS;KEGG_RID:R03657;PROTEIN_CLASS:6.1.1.4;SUPPORT_LEVEL:Experimental;REFERENCES:Cowie et al 2006; This study
- ATP + L-Lysine + H+ + tRNA(Lys) -> PPi + AMP + L-Lysyl-tRNA in the cytosol. L-Lysyl-tRNA(Lys) synthetase (EC 6.1.1.6), encoded by smc03173. PROTEIN_ASSOCIATION:LysS;KEGG_RID:R03658;PROTEIN_CLASS:6.1.1.6;SUPPORT_LEVEL:Experimental;REFERENCES:Pelchat et al 1999; Cowie et al 2006; This study
- ATP + L-Methionine + H+ + tRNA(Met) -> PPi + AMP + L-Methionyl-tRNA in the cytosol. L-Methionyl-tRNA(Met) synthetase (EC 6.1.1.10), encoded by smc01192. PROTEIN_ASSOCIATION:MetG;KEGG_RID:R03659;PROTEIN_CLASS:6.1.1.10;SUPPORT_LEVEL:Experimental;REFERENCES:This study
- ATP + L-Phenylalanine + H+ + tRNA(Phe) -> PPi + AMP + L-Phenylalanyl-tRNA(Phe) in the cytosol. L-Phenylalanyl-tRNA(Phe) synthetase (EC 6.1.1.20), encoded by smc00365 and smc00366. PROTEIN_ASSOCIATION:(PheS and PheT);KEGG_RID:R03660;PROTEIN_CLASS:6.1.1.20;SUPPORT_LEVEL:Experimental;REFERENCES:Cowie et al 2006; This study
- ATP + H+ + L-Proline + tRNA(Pro) -> PPi + AMP + L-Prolyl-tRNA(Pro) in the cytosol. L-Prolyl-tRNA(Pro) synthetase (EC 6.1.1.15), encoded by smc01934. PROTEIN_ASSOCIATION:ProS;KEGG_RID:R03661;PROTEIN_CLASS:6.1.1.15;SUPPORT_LEVEL:Experimental;REFERENCES:This study
- ATP + L-Serine + H+ + tRNA(Ser) -> PPi + AMP + L-Seryl-tRNA(Ser) in the cytosol. L-Seryl-tRNA(Ser) synthetase (EC 6.1.1.11), encoded by smc02064. PROTEIN_ASSOCIATION:SerS;KEGG_RID:R03662;PROTEIN_CLASS:6.1.1.11;SUPPORT_LEVEL:Experimental;REFERENCES:This study
- ATP + H+ + L-Threonine + tRNA(Thr) -> PPi + AMP + L-Threonyl-tRNA(Thr) in the cytosol. L-Threonyl-tRNA(Thr) synthetase (EC 6.1.1.3), encoded by smc01010. PROTEIN_ASSOCIATION:ThrS;KEGG_RID:R03663;PROTEIN_CLASS:6.1.1.3;SUPPORT_LEVEL:Experimental;REFERENCES:Cowie et al 2006; This study
- ATP + L-Tryptophan + H+ + tRNA(Trp) -> PPi + AMP + L-Tryptophanyl-tRNA(Trp) in the cytosol. L-Tryptophanyl-tRNA(Trp) synthetase (EC 6.1.1.2), encoded by smc01121. PROTEIN_ASSOCIATION:TrpS;KEGG_RID:R03664;PROTEIN_CLASS:6.1.1.2;SUPPORT_LEVEL:Experimental;REFERENCES:This study
- ATP + H+ + L-Tyrosine + tRNA(Tyr) -> PPi + AMP + L-Tyrosyl-tRNA(Tyr) in the cytosol. L-Tyrosyl-tRNA(Tyr) synthetase (EC 6.1.1.1), encoded by smc00526. PROTEIN_ASSOCIATION:TyrS;KEGG_RID:R02918;PROTEIN_CLASS:6.1.1.1;SUPPORT_LEVEL:Experimental;REFERENCES:This study
- ATP + H+ + L-Valine + tRNA(Val) -> PPi + AMP + L-Valyl-tRNA(Val) in the cytosol. L-Valyl-tRNA(Val) synthetase (EC 6.1.1.9), encoded by smc02080. PROTEIN_ASSOCIATION:ValS;KEGG_RID:R03665;PROTEIN_CLASS:6.1.1.9;SUPPORT_LEVEL:Experimental;REFERENCES:This study
- ATP + H+ + L-Histidine + tRNA(His) -> PPi + AMP + L-Histidyl-tRNA(His) in the cytosol. L-Histidyl-tRNA(His) synthetase (EC 6.1.1.21), encoded by smc00919. PROTEIN_ASSOCIATION:HisS;KEGG_RID:R03655;PROTEIN_CLASS:6.1.1.21;SUPPORT_LEVEL:Experimental;REFERENCES:This study

Genes: smc00475, smc02073, smc01756, smc01350, smc01352, smc01353, smc02551, smc03172, smc00851, smc00855, smc00908, smc02804, smc03173, smc01192, smc00365, smc00366, smc01934, smc02064, smc01010, smc01121, smc00526, smc02080, smc00919

Subsystem: Aminoacyl-tRNA biosynthesis